Skeletal Muscle ['T1(81439)'] (ACabbia/tissueModels-distance): Pyrimidine catabolism
Organism: an organism or community that the file does not name
7 reactions and 8 genes.
The model file names no subsystems; reactions are grouped by the subsystem or pathway that their identifiers have in BiGG, VMH, KEGG or MetaCyc, so a group may be only a fragment of its pathway.

1. 2-deoxy-D-ribose 1-phosphate phosphorylase
   2-deoxy-D-ribofuranose 1-phosphate(2-) + H2O => 2-deoxy-D-ribose + phosphate  (cytoplasm)

2. D-3-Amino-isobutanoate:pyruvate aminotransferase, mitochondrial, EC 2.6.1.40
   (R)-3-aminoisobutyric acid + pyruvate <=> 2-methyl-3-oxopropanoate + L-alanine  (mitochondrion)
   Genes: HGNC:14412

3. (R)-3-Amino-2-methylpropanoate:2-oxoglutarate aminotransferase EC:2.6.1.22
   (R)-3-aminoisobutyric acid + 2-oxoglutarate(2-) <=> 2-methyl-3-oxopropanoate + L-glutamate(1-)  (mitochondrion)
   Genes: HGNC:23

4. dihydropyrimidinase (5,6-dihydrouracil), EC 3.5.2.2
   5,6-dihydrouracil + H2O => N-carbamoyl-beta-alaninate + H+  (cytoplasm)
   Genes: HGNC:3013 or HGNC:3014 or HGNC:3015

5. b-ureidopropionase, EC 3.5.1.6
   N-carbamoyl-beta-alaninate + H2O + 2 H+ => beta-alanine + CO2 + ammonium  (cytoplasm)
   Genes: HGNC:16297

6. dihydrouracil dehydrogenase (NADP), EC 1.3.1.2
   5,6-dihydrouracil + NADP(3-) <=> H+ + NADPH(4-) + uracil  (cytoplasm)
   Genes: HGNC:3012

7. ATP:deoxycitidine 5-phosphotransferase Pyrimidine metabolism EC:2.7.1.74
   ATP(4-) + 2'-deoxycytidine => ADP(3-) + dCMP(2-) + H+  (cytoplasm)
   Genes: HGNC:2704

Genes: HGNC:14412, HGNC:3013, HGNC:3014, HGNC:3015, HGNC:3012, HGNC:16297, HGNC:2704, HGNC:23